Pathway: Microbial metabolism in diverse environments - Pseudomonas rhizophila (part 2 of 2)
KEGG pathway prhz01120
Organism: Pseudomonas rhizophila (Prokaryotes > Bacteria > other Gammaproteobacteria > Pseudomonas)
Projected from a reference pathway through KEGG orthologs, so not all of it need apply to this organism.

[Further reactions]
* 2-Oxoglutarate <=> Succinyl-CoA. 2-Oxoglutarate + CoA + NAD+ <=> Succinyl-CoA + CO2 + NADH + H+ (R08549, EC 1.2.1.105). Catalysed by 2-oxoglutarate dehydrogenase E1 component: CRX69_06905; dihydrolipoyl dehydrogenase: lpdA; 2-oxoglutarate dehydrogenase E2 component (dihydrolipoamide succinyltransferase): CRX69_06910.
* 4-Aminobutanoate <=> Succinate semialdehyde. 4-Aminobutanoate + 2-Oxoglutarate <=> Succinate semialdehyde + L-Glutamate (R01648, EC 2.6.1.19). Catalysed by 4-aminobutyrate aminotransferase / (S)-3-amino-2-methylpropionate transaminase / 5-aminovalerate transaminase: gabT; 5-aminovalerate/4-aminobutyrate aminotransferase: CRX69_25680.
* L-Glutamate <=> L-Glutamyl-tRNA(Glu). tRNA(Glu) + L-Glutamate + ATP <=> L-Glutamyl-tRNA(Glu) + Diphosphate + AMP (R05578, EC 6.1.1.17). Catalysed by glutamyl-tRNA synthetase: CRX69_14330.
* L-Glutamyl-tRNA(Glu) <=> (S)-4-Amino-5-oxopentanoate. L-Glutamyl-tRNA(Glu) + NADPH + H+ <=> (S)-4-Amino-5-oxopentanoate + tRNA(Glu) + NADP+ (R04109, EC 1.2.1.70). Catalysed by glutamyl-tRNA reductase: CRX69_22535.
* (S)-4-Amino-5-oxopentanoate <=> 5-Aminolevulinate. 5-Aminolevulinate <=> (S)-4-Amino-5-oxopentanoate (R02272, EC 5.4.3.8). Catalysed by glutamate-1-semialdehyde 2,1-aminomutase: hemL (CRX69_07680).
* 5-Aminolevulinate <=> Porphobilinogen. 2 5-Aminolevulinate <=> Porphobilinogen + 2 H2O (R00036, EC 4.2.1.24). Catalysed by porphobilinogen synthase: CRX69_00565, CRX69_18870.
* Porphobilinogen <=> Hydroxymethylbilane. 4 Porphobilinogen + H2O <=> Hydroxymethylbilane + 4 Ammonia (R00084, EC 2.5.1.61). Catalysed by hydroxymethylbilane synthase: CRX69_00460.
* Uroporphyrinogen III <=> Precorrin 2. 2 S-Adenosyl-L-methionine + Uroporphyrinogen III <=> 2 S-Adenosyl-L-homocysteine + Precorrin 2 (R03194, EC 2.1.1.107). Catalysed by uroporphyrin-III C-methyltransferase / precorrin-2 dehydrogenase / sirohydrochlorin ferrochelatase: cobA (CRX69_15415); uroporphyrin-III C-methyltransferase: cobA (CRX69_13655), cobA (CRX69_16665); uroporphyrin-III C-methyltransferase: CRX69_00465.
* Precorrin 2 <=> Sirohydrochlorin. Precorrin 2 + NAD+ <=> Sirohydrochlorin + NADH + H+ (R03947, EC 1.3.1.76). Catalysed by uroporphyrin-III C-methyltransferase / precorrin-2 dehydrogenase / sirohydrochlorin ferrochelatase: cobA.
* Isocitrate <=> Glyoxylate. Isocitrate <=> Succinate + Glyoxylate (R00479, EC 4.1.3.1). Catalysed by isocitrate/methylisocitrate lyase: CRX69_15295.
* 3-Phospho-D-glycerate <=> 3-Phosphonooxypyruvate. 3-Phospho-D-glycerate + NAD+ <=> 3-Phosphonooxypyruvate + NADH + H+ (R01513, EC 1.1.1.95). Catalysed by D-3-phosphoglycerate dehydrogenase / 2-oxoglutarate reductase: CRX69_21130, CRX69_25380.
* D-Glyceraldehyde 3-phosphate <=> 3-Phospho-D-glycerate. D-Glyceraldehyde 3-phosphate + NADP+ + H2O <=> 3-Phospho-D-glycerate + NADPH + H+ (R01058, EC 1.2.1.9). Catalysed by glyceraldehyde-3-phosphate dehydrogenase (NADP+): CRX69_18150.
* D-Fructose 6-phosphate <=> D-Erythrose 4-phosphate. D-Fructose 6-phosphate + Orthophosphate <=> Acetyl phosphate + D-Erythrose 4-phosphate + H2O (R00761, EC 4.1.2.22). Catalysed by xylulose-5-phosphate/fructose-6-phosphate phosphoketolase: CRX69_20655.
* D-Ribose 5-phosphate <=> 5-Phospho-alpha-D-ribose 1-diphosphate. ATP + D-Ribose 5-phosphate <=> AMP + 5-Phospho-alpha-D-ribose 1-diphosphate (R01049, EC 2.7.6.1). Catalysed by ribose-phosphate pyrophosphokinase: CRX69_22560.
* N6-Hydroxy-L-lysine <=> N6-Acetyl-N6-hydroxy-L-lysine. Acetyl-CoA + N6-Hydroxy-L-lysine <=> CoA + N6-Acetyl-N6-hydroxy-L-lysine (R03168, EC 2.3.1.102). Catalysed by acetyl CoA:N6-hydroxylysine acetyl transferase: CRX69_13545.
* L-Serine <=> O-Acetyl-L-serine. L-Serine + Acetyl-CoA <=> O-Acetyl-L-serine + CoA (R00586, EC 2.3.1.30). Catalysed by serine O-acetyltransferase: cysE (CRX69_03170).
* Hydrogen sulfide + O-Acetyl-L-serine <=> Acetate + L-Cysteine. O-Acetyl-L-serine + Hydrogen sulfide <=> L-Cysteine + Acetate (R00897, EC 2.5.1.47). Catalysed by cysteine synthase: CRX69_04390, cysK (CRX69_12105).
* L-Serine <=> 5,10-Methylenetetrahydromethanopterin. L-Serine + 5,6,7,8-Tetrahydromethanopterin <=> 5,10-Methylenetetrahydromethanopterin + Glycine + H2O (R09099, EC 2.1.2.1). Catalysed by glycine hydroxymethyltransferase: glyA.
* 2-Phospho-D-glycerate <=> 3-Phospho-D-glycerate (R01518, EC 5.4.2.12). Catalysed by 2,3-bisphosphoglycerate-independent phosphoglycerate mutase: CRX69_24880.
* 6-Phospho-D-gluconate <=> 6-Phospho-2-dehydro-D-gluconate. 6-Phospho-D-gluconate + NAD+ <=> 6-Phospho-2-dehydro-D-gluconate + NADH + H+ (R02032, EC 1.1.1.43). Catalysed by phosphogluconate 2-dehydrogenase: CRX69_16325.
* 6-Phospho-D-gluconate <=> 6-Phospho-2-dehydro-D-gluconate. 6-Phospho-D-gluconate + NADP+ <=> 6-Phospho-2-dehydro-D-gluconate + NADPH + H+ (R02034, EC 1.1.1.43). Catalysed by phosphogluconate 2-dehydrogenase: CRX69_16325.
* alpha-D-Glucose 6-phosphate <=> beta-D-Fructose 6-phosphate (R02740, EC 5.3.1.9). Catalysed by glucose-6-phosphate isomerase: CRX69_22870.
* Homogentisate <=> 4-Maleylacetoacetate. Homogentisate + Oxygen <=> 4-Maleylacetoacetate (R02519, EC 1.13.11.5). Catalysed by homogentisate 1,2-dioxygenase: CRX69_08690.
* 4-Maleylacetoacetate <=> 4-Fumarylacetoacetate (R03181, EC 5.2.1.2). Catalysed by maleylacetoacetate isomerase: maiA (CRX69_08700).
* 4-Hydroxybenzoate <=> Phenol. 4-Hydroxybenzoate <=> Phenol + CO2 (R01238, EC 4.1.1.61). Catalysed by flavin prenyltransferase: CRX69_07490.
* 3,4-Dihydroxybenzoate <=> 3-Carboxy-cis,cis-muconate. 3,4-Dihydroxybenzoate + Oxygen <=> 3-Carboxy-cis,cis-muconate (R01631, EC 1.13.11.3). Catalysed by protocatechuate 3,4-dioxygenase, alpha subunit: pcaG (CRX69_04860); protocatechuate 3,4-dioxygenase, beta subunit: pcaH (CRX69_04855).
* Formate <=> CO2. Formate + NAD+ <=> H+ + CO2 + NADH (R00519, EC 1.17.1.9). Catalysed by formate dehydrogenase major subunit: CRX69_15865; formate dehydrogenase iron-sulfur subunit: CRX69_15860; formate dehydrogenase subunit delta: CRX69_15870; formate dehydrogenase subunit gamma: CRX69_15855.
* 4-Hydroxybenzoate <=> 3,4-Dihydroxybenzoate. 4-Hydroxybenzoate + Oxygen + NADPH + H+ <=> 3,4-Dihydroxybenzoate + NADP+ + H2O (R01298, EC 1.14.13.2). Catalysed by p-hydroxybenzoate 3-monooxygenase: pobA (CRX69_04480).
* 4-Hydroxybenzoate <=> 4-Hydroxybenzoyl-CoA. 4-Hydroxybenzoyl-CoA + H2O <=> 4-Hydroxybenzoate + CoA (R01301, EC 3.1.2.23). Catalysed by 4-hydroxybenzoyl-CoA thioesterase: ybgC (CRX69_09945).
* Formaldehyde <=> Formate. Formaldehyde + NAD+ + H2O <=> Formate + NADH + H+ (R00604, EC 1.2.1.46). Catalysed by glutathione-independent formaldehyde dehydrogenase: fdhA (CRX69_24195).
* S-(Hydroxymethyl)glutathione <=> S-Formylglutathione. S-(Hydroxymethyl)glutathione + NAD+ <=> S-Formylglutathione + NADH + H+ (R06983, EC 1.1.1.284). Catalysed by S-(hydroxymethyl)glutathione dehydrogenase / alcohol dehydrogenase: CRX69_03845.
* S-Formylglutathione <=> Formate. S-Formylglutathione + H2O <=> Formate + Glutathione (R00527, EC 3.1.2.12). Catalysed by S-formylglutathione hydrolase: fghA (CRX69_03850).
* D-Gluconic acid <=> 6-Phospho-D-gluconate. ATP + D-Gluconic acid <=> ADP + 6-Phospho-D-gluconate (R01737, EC 2.7.1.12). Catalysed by gluconokinase: CRX69_04720.
* D-Gluconic acid <=> 2-Keto-D-gluconic acid. D-Gluconic acid + NADP+ <=> 2-Keto-D-gluconic acid + NADPH + H+ (R01739, EC 1.1.1.215). Catalysed by glyoxylate/hydroxypyruvate/2-ketogluconate reductase: CRX69_08760.
* 2-Keto-D-gluconic acid <=> 6-Phospho-2-dehydro-D-gluconate. ATP + 2-Keto-D-gluconic acid <=> ADP + 6-Phospho-2-dehydro-D-gluconate (R02658, EC 2.7.1.13). Catalysed by dehydrogluconokinase: CRX69_16335.
* L-Aspartate 4-semialdehyde <=> (2S,4S)-4-Hydroxy-2,3,4,5-tetrahydrodipicolinate. L-Aspartate 4-semialdehyde + Pyruvate <=> (2S,4S)-4-Hydroxy-2,3,4,5-tetrahydrodipicolinate + H2O (R10147, EC 4.3.3.7). Catalysed by 4-hydroxy-tetrahydrodipicolinate synthase: CRX69_11910.
* 5-Hydroxyectoine <=> (2S,3S)-2-Acetamido-3-hydroxy-4-aminobutyrate. 5-Hydroxyectoine + H2O <=> (2S,3S)-2-Acetamido-3-hydroxy-4-aminobutyrate (R13638, EC 3.5.4.44). Catalysed by ectoine hydrolase: doeA.
* (2S,3S)-2-Acetamido-3-hydroxy-4-aminobutyrate <=> 4-Amino-L-allothreonine. (2S,3S)-2-Acetamido-3-hydroxy-4-aminobutyrate + H2O <=> 4-Amino-L-allothreonine + Acetate (R13639, EC 3.5.1.125). Catalysed by N2-acetyl-L-2,4-diaminobutanoate deacetylase: doeB.
* 2-Oxohept-3-enedioate <=> 2,4-Dihydroxyhept-2-enedioate. 2-Oxohept-3-enedioate + H2O <=> 2,4-Dihydroxyhept-2-enedioate (R04132, EC 4.2.1.-). Catalysed by 2-oxo-hept-3-ene-1,7-dioate hydratase: hpaH (CRX69_05715).
* 3-Hydroxypimeloyl-CoA <=> 3-Oxopimeloyl-CoA. 3-Hydroxypimeloyl-CoA + NAD+ <=> 3-Oxopimeloyl-CoA + NADH + H+ (R05305, EC 1.1.1.35). Catalysed by 3-hydroxyacyl-CoA dehydrogenase / enoyl-CoA hydratase / 3-hydroxybutyryl-CoA epimerase: CRX69_11185; 3-hydroxyacyl-CoA dehydrogenase / enoyl-CoA hydratase / 3-hydroxybutyryl-CoA epimerase / enoyl-CoA isomerase: fadB.
* 3-Oxopimeloyl-CoA <=> Glutaryl-CoA. 3-Oxopimeloyl-CoA + CoA <=> Glutaryl-CoA + Acetyl-CoA (R05586, EC 2.3.1.16). Catalysed by acetyl-CoA acyltransferase: CRX69_12865, fadA.
* Xanthine <=> Urate. Xanthine + NAD+ + H2O <=> Urate + NADH + H+ (R02103, EC 1.17.1.4). Catalysed by xanthine dehydrogenase YagR molybdenum-binding subunit: CRX69_23295; xanthine dehydrogenase YagS FAD-binding subunit: CRX69_23300; xanthine dehydrogenase small subunit: xdhA (CRX69_13750); xanthine dehydrogenase large subunit: xdhB (CRX69_13745); xanthine dehydrogenase YagT iron-sulfur-binding subunit: CRX69_23305.
* 5-Hydroxyisourate <=> 5-Hydroxy-2-oxo-4-ureido-2,5-dihydro-1H-imidazole-5-carboxylate. 5-Hydroxyisourate + H2O <=> 5-Hydroxy-2-oxo-4-ureido-2,5-dihydro-1H-imidazole-5-carboxylate (R06601, EC 3.5.2.17). Catalysed by 5-hydroxyisourate hydrolase: uraH (CRX69_06665).
* (S)-Allantoin <=> Allantoate. (S)-Allantoin + H2O <=> Allantoate (R02425, EC 3.5.2.5). Catalysed by allantoinase: CRX69_06660.
* Allantoate <=> (S)-Ureidoglycolate + Urea. Allantoate + H2O <=> (S)-Ureidoglycolate + Urea (R02422, EC 3.5.3.4). Catalysed by allantoicase: alc (CRX69_06650).
* Urea <=> HCO3- + Ammonia. Urea + 2 H2O <=> HCO3- + 2 Ammonia (R13420, EC 3.5.1.5). Catalysed by urease subunit alpha: ureC (CRX69_02450); urease subunit beta: CRX69_02455; urease subunit gamma: ureA (CRX69_02470).
* Ammonia <=> L-Glutamine. ATP + L-Glutamate + Ammonia <=> ADP + Orthophosphate + L-Glutamine (R00253, EC 6.3.1.2). Catalysed by glutamine synthetase: CRX69_00820, CRX69_00830, CRX69_06010, CRX69_12000, CRX69_15120, glnA (CRX69_24825).
* (S)-Allantoin <=> (R)(-)-Allantoin (R03925, EC 5.1.99.3). Catalysed by allantoin racemase: CRX69_11340.
* Acrylic acid <=> Propenoyl-CoA. Acetyl-CoA + Acrylic acid <=> Acetate + Propenoyl-CoA (R05509, EC 2.8.3.12). Catalysed by glutaconate CoA-transferase, subunit A: CRX69_04840; glutaconate CoA-transferase, subunit B: CRX69_04845.
* Acrylic acid <=> Acrylamide. Acrylic acid + Ammonia <=> Acrylamide + H2O (R05551, EC 3.5.1.4). Catalysed by amidase: CRX69_10025, CRX69_17050, CRX69_20845, amiE (CRX69_21685).
* 3'-Phosphoadenylyl sulfate <=> Adenylyl sulfate. 3'-Phosphoadenylyl sulfate + H2O <=> Adenylyl sulfate + Orthophosphate (R00508, EC 3.1.3.7). Catalysed by 3'(2'), 5'-bisphosphate nucleotidase: cysQ (CRX69_25175).
* O-Succinyl-L-homoserine + Hydrogen sulfide <=> L-Homocysteine + Succinate (R01288, EC 2.5.1.-). Catalysed by O-succinylhomoserine sulfhydrylase: CRX69_14460.
* Hydrogen sulfide <=> Polysulfide. n Hydrogen sulfide + n Quinone <=> Polysulfide + n Hydroquinone (R10152, EC 1.8.5.4). Catalysed by sulfide:quinone oxidoreductase: CRX69_20745.
* Thiosulfate <=> Sulfite. Thiosulfate + Cyanide ion <=> Sulfite + Thiocyanate (R01931, EC 2.8.1.1). Catalysed by thiosulfate/3-mercaptopyruvate sulfurtransferase: CRX69_00995, CRX69_02105; thiosulfate sulfurtransferase: CRX69_23895.
* Carbamoyl phosphate <=> Ammonia + CO2. ATP + Ammonia + HCO3- <=> ADP + Carbamoyl phosphate + H2O (R00150, EC 2.7.2.2). Catalysed by carbamate kinase: arcC (CRX69_04500).
* D-Glucose 1-phosphate <=> UDP-glucose. UTP + D-Glucose 1-phosphate <=> Diphosphate + UDP-glucose (R00289, EC 2.7.7.9). Catalysed by UTP--glucose-1-phosphate uridylyltransferase: galU (CRX69_20365).
* UDP-glucose <=> UDP-glucuronate. UDP-glucose + H2O + 2 NAD+ <=> UDP-glucuronate + 2 NADH + 2 H+ (R00286, EC 1.1.1.22). Catalysed by UDPglucose 6-dehydrogenase: CRX69_14685, CRX69_17670.
* O-Phospho-L-serine <=> L-Serine. O-Phospho-L-serine + H2O <=> L-Serine + Orthophosphate (R00582, EC 3.1.3.3). Catalysed by phosphoserine phosphatase: serB (CRX69_02090); phosphoserine / homoserine phosphotransferase: thrH (CRX69_11350).
* (R)-Lactate <=> Pyruvate. (R)-Lactate + NAD+ <=> Pyruvate + NADH + H+ (R00704, EC 1.1.1.28). Catalysed by D-lactate dehydrogenase: CRX69_06175.
* Ethanol <=> Acetaldehyde. Ethanol + NADP+ <=> Acetaldehyde + NADPH + H+ (R00746, EC 1.1.1.2). Catalysed by alcohol dehydrogenase (NADP+): CRX69_11105.
* Ethanol <=> Acetaldehyde. Ethanol + NAD+ <=> Acetaldehyde + NADH + H+ (R00754, EC 1.1.1.1). Catalysed by S-(hydroxymethyl)glutathione dehydrogenase / alcohol dehydrogenase: CRX69_03845; alcohol dehydrogenase: CRX69_11620.
* D-Fructose 1-phosphate <=> Glycerone phosphate. D-Fructose 1-phosphate <=> Glycerone phosphate + D-Glyceraldehyde (R02568, EC 4.1.2.13). Catalysed by fructose-bisphosphate aldolase, class II: fba.
* alpha-D-Glucose <=> beta-D-Glucose (R01602, EC 5.1.3.3). Catalysed by aldose 1-epimerase: CRX69_18925, CRX69_20175.
* beta-D-Glucose <=> D-Glucono-1,5-lactone. beta-D-Glucose + NAD+ <=> D-Glucono-1,5-lactone + NADH + H+ (R01520, EC 1.1.1.47). Catalysed by glucose 1-dehydrogenase: CRX69_14015.
* D-Glucono-1,5-lactone <=> D-Gluconic acid. D-Glucono-1,5-lactone + H2O <=> D-Gluconic acid (R01519, EC 3.1.1.17). Catalysed by gluconolactonase: CRX69_15495.
* beta-D-Glucose <=> D-Glucono-1,5-lactone. beta-D-Glucose + NADP+ <=> D-Glucono-1,5-lactone + NADPH + H+ (R01521, EC 1.1.1.47). Catalysed by glucose 1-dehydrogenase: CRX69_14015.
* beta-D-Glucose <=> beta-D-Glucose 6-phosphate. ATP + beta-D-Glucose <=> ADP + beta-D-Glucose 6-phosphate (R01600, EC 2.7.1.2). Catalysed by glucokinase: CRX69_04565.
* alpha-D-Glucose <=> alpha-D-Glucose 6-phosphate. ATP + alpha-D-Glucose <=> ADP + alpha-D-Glucose 6-phosphate (R01786, EC 2.7.1.2). Catalysed by glucokinase: CRX69_04565.
* D-Glucose 1-phosphate <=> alpha-D-Glucose 6-phosphate (R00959, EC 5.4.2.2). Catalysed by phosphoglucomutase: CRX69_17370; phosphomannomutase / phosphoglucomutase: CRX69_00195.
* Butanoyl-CoA <=> Crotonoyl-CoA. Butanoyl-CoA + FAD <=> FADH2 + Crotonoyl-CoA (R01175, EC 1.3.8.1). Catalysed by butyryl-CoA dehydrogenase: CRX69_17695.
* myo-Inositol <=> 2,4,6/3,5-Pentahydroxycyclohexanone. myo-Inositol + NAD+ <=> 2,4,6/3,5-Pentahydroxycyclohexanone + NADH + H+ (R01183, EC 1.1.1.18). Catalysed by myo-inositol 2-dehydrogenase / D-chiro-inositol 1-dehydrogenase: CRX69_05000, CRX69_21480.
* 2,4,6/3,5-Pentahydroxycyclohexanone <=> 3D-3,5/4-Trihydroxycyclohexane-1,2-dione. 2,4,6/3,5-Pentahydroxycyclohexanone <=> 3D-3,5/4-Trihydroxycyclohexane-1,2-dione + H2O (R02782, EC 4.2.1.44). Catalysed by inosose dehydratase: iolE (CRX69_04975).
* 3D-3,5/4-Trihydroxycyclohexane-1,2-dione <=> 5-Deoxy-D-glucuronate. 3D-3,5/4-Trihydroxycyclohexane-1,2-dione + H2O <=> 5-Deoxy-D-glucuronate (R08603, EC 3.7.1.22). Catalysed by 3D-(3,5/4)-trihydroxycyclohexane-1,2-dione acylhydrolase (decyclizing): iolD (CRX69_04995).
* 5-Deoxy-D-glucuronate <=> 2-Deoxy-5-keto-D-gluconic acid (R08503, EC 5.3.1.30). Catalysed by 5-deoxy-glucuronate isomerase: iolB (CRX69_04980).
* 2-Deoxy-5-keto-D-gluconic acid <=> 2-Deoxy-5-keto-D-gluconic acid 6-phosphate. 2-Deoxy-5-keto-D-gluconic acid + ATP <=> 2-Deoxy-5-keto-D-gluconic acid 6-phosphate + ADP (R05661, EC 2.7.1.92). Catalysed by 5-dehydro-2-deoxygluconokinase: iolC (CRX69_04970).
* Cholesterol <=> Cholest-4-en-3-one. Cholesterol + Oxygen <=> Cholest-4-en-3-one + Hydrogen peroxide (R01459, EC 1.1.3.6). Catalysed by cholesterol oxidase: CRX69_24265.
* Pyridoxine <=> Pyridoxal. Pyridoxine + NADP+ <=> Pyridoxal + NADPH + H+ (R01708, EC 1.1.1.65). Catalysed by pyridoxine 4-dehydrogenase: CRX69_19485, CRX69_19565.
* Pyridoxamine <=> Pyridoxal. Pyridoxamine + H2O + Oxygen <=> Pyridoxal + Ammonia + Hydrogen peroxide (R01710, EC 1.4.3.5). Catalysed by pyridoxamine 5'-phosphate oxidase: pdxH (CRX69_04365), pdxH (CRX69_16775).
* Pyridoxine <=> Pyridoxal. Pyridoxine + Oxygen <=> Pyridoxal + Hydrogen peroxide (R01711, EC 1.4.3.5). Catalysed by pyridoxamine 5'-phosphate oxidase: pdxH.
* L-Homoserine <=> O-Phospho-L-homoserine. ATP + L-Homoserine <=> ADP + O-Phospho-L-homoserine (R01771, EC 2.7.1.39). Catalysed by phosphoserine / homoserine phosphotransferase: thrH; homoserine kinase type II: CRX69_26485.
* O-Phospho-L-homoserine <=> L-Threonine. O-Phospho-L-homoserine + H2O <=> L-Threonine + Orthophosphate (R01466, EC 4.2.3.1). Catalysed by threonine synthase: CRX69_03420.
* L-Threonine <=> Glycine. L-Threonine <=> Glycine + Acetaldehyde (R00751, EC 4.1.2.48). Catalysed by threonine aldolase: CRX69_05920, CRX69_24235.
* L-Homoserine <=> L-Aspartate 4-semialdehyde. L-Homoserine + NAD+ <=> L-Aspartate 4-semialdehyde + NADH + H+ (R01773, EC 1.1.1.3). Catalysed by homoserine dehydrogenase: CRX69_03415, CRX69_07760.
* L-Homoserine <=> L-Aspartate 4-semialdehyde. L-Homoserine + NADP+ <=> L-Aspartate 4-semialdehyde + NADPH + H+ (R01775, EC 1.1.1.3). Catalysed by homoserine dehydrogenase: CRX69_03415, CRX69_07760.
* L-Homoserine <=> O-Succinyl-L-homoserine. Succinyl-CoA + L-Homoserine <=> CoA + O-Succinyl-L-homoserine (R01777, EC 2.3.1.46). Catalysed by homoserine O-acetyltransferase/O-succinyltransferase: CRX69_01095.
* epsilon-Caprolactone <=> 6-Hydroxyhexanoic acid. epsilon-Caprolactone + H2O <=> 6-Hydroxyhexanoic acid (R03751, EC 3.1.1.17). Catalysed by gluconolactonase: CRX69_15495.
* 4-Hydroxyphenylacetate <=> 3,4-Dihydroxyphenylacetate. 4-Hydroxyphenylacetate + Oxygen + NADH + H+ <=> 3,4-Dihydroxyphenylacetate + NAD+ + H2O (R02698, EC 1.14.14.9). Catalysed by 4-hydroxyphenylacetate 3-monooxygenase: CRX69_05695.
* N-Succinyl-LL-2,6-diaminoheptanedioate <=> LL-2,6-Diaminoheptanedioate. N-Succinyl-LL-2,6-diaminoheptanedioate + H2O <=> Succinate + LL-2,6-Diaminoheptanedioate (R02734, EC 3.5.1.18). Catalysed by succinyl-diaminopimelate desuccinylase: CRX69_03655.
* LL-2,6-Diaminoheptanedioate <=> meso-2,6-Diaminoheptanedioate (R02735, EC 5.1.1.7). Catalysed by diaminopimelate epimerase: CRX69_00390, dapF (CRX69_11250), CRX69_14165.
* meso-2,6-Diaminoheptanedioate <=> L-Lysine. meso-2,6-Diaminoheptanedioate <=> L-Lysine + CO2 (R00451, EC 4.1.1.20). Catalysed by diaminopimelate decarboxylase: lysA (CRX69_00395).
* 4-Hydroxy-3-methoxy-benzaldehyde <=> Vanillate. 4-Hydroxy-3-methoxy-benzaldehyde + NAD+ + H2O <=> Vanillate + NADH + H+ (R05699, EC 1.2.1.67). Catalysed by vanillin dehydrogenase: CRX69_17890.
* Vanillate <=> 3,4-Dihydroxybenzoate. Vanillate + Oxygen + NADH + H+ <=> 3,4-Dihydroxybenzoate + NAD+ + H2O + Formaldehyde (R05274, EC 1.14.13.82). Catalysed by vanillate monooxygenase: CRX69_17870; vanillate monooxygenase ferredoxin subunit: CRX69_17875.
* D-Fructose <=> D-Fructose 1-phosphate. Protein N(pi)-phospho-L-histidine + D-Fructose <=> Protein histidine + D-Fructose 1-phosphate (R03232, EC 2.7.1.202). Catalysed by fructose PTS system EIIBC or EIIC component: CRX69_08190.
* 2-Carboxy-2,5-dihydro-5-oxofuran-2-acetate <=> 3-Carboxy-cis,cis-muconate (R03307, EC 5.5.1.2). Catalysed by 3-carboxy-cis,cis-muconate cycloisomerase: CRX69_04865.
* 2-Carboxy-2,5-dihydro-5-oxofuran-2-acetate <=> 2-Oxo-2,3-dihydrofuran-5-acetate. 2-Carboxy-2,5-dihydro-5-oxofuran-2-acetate <=> 2-Oxo-2,3-dihydrofuran-5-acetate + CO2 (R03470, EC 4.1.1.44). Catalysed by 4-carboxymuconolactone decarboxylase: pcaC (CRX69_04875), CRX69_08335, CRX69_15840, CRX69_18770, CRX69_20055.
* Geranoyl-CoA <=> 3-(4-Methylpent-3-en-1-yl)pent-2-enedioyl-CoA. ATP + Geranoyl-CoA + HCO3- <=> ADP + Orthophosphate + 3-(4-Methylpent-3-en-1-yl)pent-2-enedioyl-CoA (R03494, EC 6.4.1.5). Catalysed by geranyl-CoA carboxylase alpha subunit: CRX69_13515; geranyl-CoA carboxylase beta subunit: CRX69_13525.
* 3-Hydroxy-3-(4-methylpent-3-en-1-yl)glutaryl-CoA <=> 7-Methyl-3-oxo-6-octenoyl-CoA. 3-Hydroxy-3-(4-methylpent-3-en-1-yl)glutaryl-CoA <=> 7-Methyl-3-oxo-6-octenoyl-CoA + Acetate (R08090, EC 4.1.3.4). Catalysed by hydroxymethylglutaryl-CoA lyase: CRX69_15075, CRX69_21085.
* 7-Methyl-3-oxo-6-octenoyl-CoA <=> 5-Methylhex-4-enoyl-CoA + Acetyl-CoA. 7-Methyl-3-oxo-6-octenoyl-CoA + CoA <=> 5-Methylhex-4-enoyl-CoA + Acetyl-CoA (R08091, EC 2.3.1.16). Catalysed by acetyl-CoA acyltransferase: CRX69_12865, fadA.
* (2E)-5-Methylhexa-2,4-dienoyl-CoA <=> 3-Hydroxy-5-methylhex-4-enoyl-CoA. (2E)-5-Methylhexa-2,4-dienoyl-CoA + H2O <=> 3-Hydroxy-5-methylhex-4-enoyl-CoA (R08093, EC 4.2.1.17). Catalysed by enoyl-CoA hydratase: CRX69_17690; 3-hydroxyacyl-CoA dehydrogenase / enoyl-CoA hydratase / 3-hydroxybutyryl-CoA epimerase: CRX69_11185; 3-hydroxyacyl-CoA dehydrogenase / enoyl-CoA hydratase / 3-hydroxybutyryl-CoA epimerase / enoyl-CoA isomerase: fadB.
* 3-Hydroxy-5-methylhex-4-enoyl-CoA <=> 5-Methyl-3-oxo-4-hexenoyl-CoA. 3-Hydroxy-5-methylhex-4-enoyl-CoA + NAD+ <=> 5-Methyl-3-oxo-4-hexenoyl-CoA + NADH + H+ (R08094, EC 1.1.1.35). Catalysed by 3-hydroxyacyl-CoA dehydrogenase / enoyl-CoA hydratase / 3-hydroxybutyryl-CoA epimerase: CRX69_11185; 3-hydroxyacyl-CoA dehydrogenase / enoyl-CoA hydratase / 3-hydroxybutyryl-CoA epimerase / enoyl-CoA isomerase: fadB.
* 5-Methyl-3-oxo-4-hexenoyl-CoA <=> 3-Methylcrotonyl-CoA. 5-Methyl-3-oxo-4-hexenoyl-CoA + CoA <=> 3-Methylcrotonyl-CoA + Acetyl-CoA (R08095, EC 2.3.1.16). Catalysed by acetyl-CoA acyltransferase: CRX69_12865, fadA.
* 4-Hydroxyphenylglyoxylate <=> 4-Hydroxybenzaldehyde. 4-Hydroxyphenylglyoxylate <=> 4-Hydroxybenzaldehyde + CO2 (R02672, EC 4.1.1.7). Catalysed by benzoylformate decarboxylase: CRX69_19965.
* O-Phospho-L-serine <=> 3-Phosphonooxypyruvate. O-Phospho-L-serine + 2-Oxoglutarate <=> 3-Phosphonooxypyruvate + L-Glutamate (R04173, EC 2.6.1.52). Catalysed by phosphoserine aminotransferase: CRX69_12965.
* 2,3,4,5-Tetrahydrodipicolinate <=> (2S,4S)-4-Hydroxy-2,3,4,5-tetrahydrodipicolinate. 2,3,4,5-Tetrahydrodipicolinate + NAD+ + H2O <=> (2S,4S)-4-Hydroxy-2,3,4,5-tetrahydrodipicolinate + NADH + H+ (R04198, EC 1.17.1.8). Catalysed by 4-hydroxy-tetrahydrodipicolinate reductase: CRX69_08030.
* 2,3,4,5-Tetrahydrodipicolinate <=> (2S,4S)-4-Hydroxy-2,3,4,5-tetrahydrodipicolinate. 2,3,4,5-Tetrahydrodipicolinate + NADP+ + H2O <=> (2S,4S)-4-Hydroxy-2,3,4,5-tetrahydrodipicolinate + NADPH + H+ (R04199, EC 1.17.1.8). Catalysed by 4-hydroxy-tetrahydrodipicolinate reductase: CRX69_08030.
* Protoanemonin <=> cis-Acetylacrylate. Protoanemonin + H2O <=> cis-Acetylacrylate (R05510, EC 3.1.1.45). Catalysed by carboxymethylenebutenolidase: CRX69_05630.
* 2,3,4,5-Tetrahydrodipicolinate <=> N-Succinyl-2-L-amino-6-oxoheptanedioate. Succinyl-CoA + 2,3,4,5-Tetrahydrodipicolinate + H2O <=> CoA + N-Succinyl-2-L-amino-6-oxoheptanedioate (R04365, EC 2.3.1.117). Catalysed by 2,3,4,5-tetrahydropyridine-2,6-dicarboxylate N-succinyltransferase: dapD (CRX69_03675).
* N-Succinyl-LL-2,6-diaminoheptanedioate <=> N-Succinyl-2-L-amino-6-oxoheptanedioate. N-Succinyl-LL-2,6-diaminoheptanedioate + 2-Oxoglutarate <=> N-Succinyl-2-L-amino-6-oxoheptanedioate + L-Glutamate (R04475, EC 2.6.1.17). Catalysed by acetylornithine/N-succinyldiaminopimelate aminotransferase: CRX69_08840; N-succinyldiaminopimelate aminotransferase: dapC (CRX69_03710).
* cis-4-Carboxymethylenebut-2-en-4-olide <=> 2-Maleylacetate. cis-4-Carboxymethylenebut-2-en-4-olide + H2O <=> 2-Maleylacetate (R03893, EC 3.1.1.45). Catalysed by carboxymethylenebutenolidase: CRX69_05630.
* Ethanol <=> Acetaldehyde. Ethanol + 2 Ferricytochrome c <=> 2 Ferrocytochrome c + Acetaldehyde + 2 H+ (R05198, EC 1.1.2.8). Catalysed by alcohol dehydrogenase (cytochrome c): CRX69_05565, CRX69_05595.
* 2-Chloroethanol <=> Chloroacetaldehyde. 2-Chloroethanol + 2 Ferricytochrome c <=> Chloroacetaldehyde + 2 Ferrocytochrome c + 2 H+ (R05285, EC 1.1.2.8). Catalysed by alcohol dehydrogenase (cytochrome c): CRX69_05565, CRX69_05595.
* Chloroacetaldehyde <=> Chloroacetic acid. Chloroacetaldehyde + NAD+ + H2O <=> Chloroacetic acid + NADH + H+ (R05286, EC 1.2.1.3). Catalysed by aldehyde dehydrogenase (NAD+): CRX69_15605.
* Chloroacetic acid <=> Glycolate. Chloroacetic acid + H2O <=> Glycolate + Hydrochloric acid (R05287, EC 3.8.1.2). Catalysed by 2-haloacid dehalogenase: CRX69_15625.
* trans-3-Chloro-2-propene-1-ol <=> trans-3-Chloroallyl aldehyde. trans-3-Chloro-2-propene-1-ol + NAD+ <=> trans-3-Chloroallyl aldehyde + NADH + H+ (R05233, EC 1.1.1.1). Catalysed by S-(hydroxymethyl)glutathione dehydrogenase / alcohol dehydrogenase: CRX69_03845; alcohol dehydrogenase: CRX69_11620.
* trans-3-Chloroallyl aldehyde <=> trans-3-Chloroacrylic acid. trans-3-Chloroallyl aldehyde + H2O <=> trans-3-Chloroacrylic acid + 2 H+ (R05237, EC 1.2.1.3). Catalysed by aldehyde dehydrogenase (NAD+): CRX69_15605.
* cis-3-Chloro-2-propene-1-ol <=> cis-3-Chloroallyl aldehyde. cis-3-Chloro-2-propene-1-ol + NAD+ <=> cis-3-Chloroallyl aldehyde + NADH + H+ (R05234, EC 1.1.1.1). Catalysed by S-(hydroxymethyl)glutathione dehydrogenase / alcohol dehydrogenase: CRX69_03845; alcohol dehydrogenase: CRX69_11620.
* cis-3-Chloroallyl aldehyde <=> cis-3-Chloroacrylic acid. cis-3-Chloroallyl aldehyde + H2O <=> cis-3-Chloroacrylic acid + 2 H+ (R05238, EC 1.2.1.3). Catalysed by aldehyde dehydrogenase (NAD+): CRX69_15605.
* Phenylacetaldehyde <=> Phenylacetic acid. Phenylacetaldehyde + NAD+ + H2O <=> Phenylacetic acid + NADH + H+ (R02536, EC 1.2.1.39). Catalysed by phenylacetaldehyde dehydrogenase: CRX69_05635.
* Benzoylacetyl-CoA <=> Benzoyl-CoA. Benzoylacetyl-CoA + CoA <=> Benzoyl-CoA + Acetyl-CoA (R05506, EC 2.3.1.16). Catalysed by acetyl-CoA acyltransferase: CRX69_12865, fadA.
* Phenylpropanoate <=> cis-3-(Carboxy-ethyl)-3,5-cyclo-hexadiene-1,2-diol. Phenylpropanoate + Oxygen + NADH + H+ <=> cis-3-(Carboxy-ethyl)-3,5-cyclo-hexadiene-1,2-diol + NAD+ (R06782, EC 1.14.12.19). Catalysed by 3-phenylpropionate/trans-cinnamate dioxygenase ferredoxin reductase component: CRX69_19955; 3-phenylpropionate/trans-cinnamate dioxygenase ferredoxin component: CRX69_19950.
* cis-2-Chloro-4-carboxymethylenebut-2-en-1,4-olide <=> 2-Chloromaleylacetate. cis-2-Chloro-4-carboxymethylenebut-2-en-1,4-olide + H2O <=> 2-Chloromaleylacetate (R05511, EC 3.1.1.45). Catalysed by carboxymethylenebutenolidase: CRX69_05630.
* trans-4-Carboxymethylenebut-2-en-4-olide <=> 2-Maleylacetate. trans-4-Carboxymethylenebut-2-en-4-olide + H2O <=> 2-Maleylacetate (R06838, EC 3.1.1.45). Catalysed by carboxymethylenebutenolidase: CRX69_05630.
* Urea-1-carboxylate <=> CO2. Urea-1-carboxylate + H2O <=> 2 CO2 + 2 Ammonia (R00005, EC 3.5.1.54). Catalysed by allophanate hydrolase: atzF (CRX69_11750).
* Ferulate <=> Feruloyl-CoA. Ferulate + CoA + ATP <=> Feruloyl-CoA + Products of ATP breakdown (R05744, EC 6.2.1.34). Catalysed by trans-feruloyl-CoA synthase: CRX69_17885.
* N-Cyclohexylformamide <=> Cyclohexyl isocyanide. N-Cyclohexylformamide <=> Cyclohexyl isocyanide + H2O (R05771, EC 4.2.1.103). Catalysed by cyclohexyl-isocyanide hydratase: CRX69_13985.
* 2,5-Dichloro-carboxymethylenebut-2-en-4-olide <=> 2,5-Dichloro-4-oxohex-2-enedioate. 2,5-Dichloro-carboxymethylenebut-2-en-4-olide + H2O <=> 2,5-Dichloro-4-oxohex-2-enedioate (R06835, EC 3.1.1.45). Catalysed by carboxymethylenebutenolidase: CRX69_05630.
* 1-Hydroxymethylnaphthalene <=> 1-Naphthaldehyde. 1-Hydroxymethylnaphthalene + NAD+ <=> 1-Naphthaldehyde + NADH + H+ (R06917, EC 1.1.1.1). Catalysed by S-(hydroxymethyl)glutathione dehydrogenase / alcohol dehydrogenase: CRX69_03845; alcohol dehydrogenase: CRX69_11620.
* (2-Naphthyl)methanol <=> 2-Naphthaldehyde. (2-Naphthyl)methanol + NAD+ <=> 2-Naphthaldehyde + NADH + H+ (R06927, EC 1.1.1.1). Catalysed by S-(hydroxymethyl)glutathione dehydrogenase / alcohol dehydrogenase: CRX69_03845; alcohol dehydrogenase: CRX69_11620.
* 2-Phenylacetamide <=> Phenylacetic acid. 2-Phenylacetamide + H2O <=> Phenylacetic acid + Ammonia (R02540, EC 3.5.1.4). Catalysed by amidase: CRX69_10025, CRX69_17050, CRX69_20845, amiE.
* Phenylacetonitrile <=> Phenylacetic acid. Phenylacetonitrile + 2 H2O <=> Phenylacetic acid + Ammonia (R07855, EC 3.5.5.1). Catalysed by nitrilase: CRX69_18005.
* alpha-Oxo-benzeneacetic acid <=> Benzaldehyde. alpha-Oxo-benzeneacetic acid <=> Benzaldehyde + CO2 (R01764, EC 4.1.1.7). Catalysed by benzoylformate decarboxylase: CRX69_19965.
* Benzonitrile <=> Benzoate. Benzonitrile + 2 H2O <=> Benzoate + Ammonia (R05591, EC 3.5.5.1). Catalysed by nitrilase: CRX69_18005.
* Benzamide <=> Benzoate. Benzamide + H2O <=> Benzoate + Ammonia (R05590, EC 3.5.1.4). Catalysed by amidase: CRX69_10025, CRX69_17050, CRX69_20845, amiE.
* Trinitrotoluene <=> 4-Hydroxylamino-2,6-dinitrotoluene. Trinitrotoluene + 2 NADPH + 2 H+ <=> 4-Hydroxylamino-2,6-dinitrotoluene + 2 NADP+ + H2O (R08014, EC 1.-.-.-). Catalysed by N-ethylmaleimide reductase: CRX69_18205.
* Trinitrotoluene <=> 4-Hydroxylamino-2,6-dinitrotoluene. Trinitrotoluene + 2 NADH + 2 H+ <=> 4-Hydroxylamino-2,6-dinitrotoluene + 2 NAD+ + H2O (R08017, EC 1.-.-.-). Catalysed by N-ethylmaleimide reductase: CRX69_18205.
* Trinitrotoluene <=> 2-Hydroxylamino-4,6-dinitrotoluene. Trinitrotoluene + 2 NADH + 2 H+ <=> 2-Hydroxylamino-4,6-dinitrotoluene + 2 NAD+ + H2O (R08042, EC 1.-.-.-). Catalysed by N-ethylmaleimide reductase: CRX69_18205.
* Citronellate <=> Citronellyl-CoA. Citronellate + CoA + ATP <=> Citronellyl-CoA + AMP + Diphosphate (R08088, EC 6.2.1.-). Catalysed by citronellyl-CoA synthetase: CRX69_06770.
* Citronellyl-CoA <=> Geranoyl-CoA. Citronellyl-CoA + Acceptor <=> Geranoyl-CoA + Reduced acceptor (R08089, EC 1.3.99.-). Catalysed by citronellyl-CoA dehydrogenase: CRX69_13520.
* 5-Fluoromuconolactone <=> 2-Maleylacetate. 5-Fluoromuconolactone + H2O <=> 2-Maleylacetate + Hydrofluoric acid (R08120, EC 3.1.1.45). Catalysed by carboxymethylenebutenolidase: CRX69_05630.
* 4-Fluoromuconolactone <=> 2-Maleylacetate. 4-Fluoromuconolactone + H2O <=> 2-Maleylacetate + Hydrofluoric acid (R08121, EC 3.1.1.45). Catalysed by carboxymethylenebutenolidase: CRX69_05630.
* 2,3,5-Trichlorodienelactone <=> 2,3,5-Trichloromaleylacetate. 2,3,5-Trichlorodienelactone + H2O <=> 2,3,5-Trichloromaleylacetate (R09136, EC 3.1.1.45). Catalysed by carboxymethylenebutenolidase: CRX69_05630.
* 3-Chloro-2-methyldienelactone <=> 3-Chloro-2-methylmaleylacetate. 3-Chloro-2-methyldienelactone + H2O <=> 3-Chloro-2-methylmaleylacetate (R09220, EC 3.1.1.45). Catalysed by carboxymethylenebutenolidase: CRX69_05630.
* 2-Chloro-5-methyl-cis-dienelactone <=> 2-Chloro-5-methylmaleylacetate. 2-Chloro-5-methyl-cis-dienelactone + H2O <=> 2-Chloro-5-methylmaleylacetate (R09222, EC 3.1.1.45). Catalysed by carboxymethylenebutenolidase: CRX69_05630.
* 1D-chiro-Inositol <=> 1-Keto-D-chiro-inositol. 1D-chiro-Inositol + NAD+ <=> 1-Keto-D-chiro-inositol + NADH + H+ (R09951, EC 1.1.1.369). Catalysed by myo-inositol 2-dehydrogenase / D-chiro-inositol 1-dehydrogenase: CRX69_05000, CRX69_21480.
* 1-Keto-D-chiro-inositol <=> 2,4,6/3,5-Pentahydroxycyclohexanone (R09952, EC 5.3.99.11). Catalysed by 2-keto-myo-inositol isomerase: CRX69_04990.
* Methanesulfonic acid <=> Sulfite. Methanesulfonic acid + Reduced FMN + Oxygen <=> FMN + Sulfite + H2O + Formaldehyde (R10206, EC 1.14.14.34, 1.14.14.5). Catalysed by FMN reductase: CRX69_00785; alkanesulfonate monooxygenase: ssuD (CRX69_00795).
* 3,24-Dioxocholest-4-en-26-oyl-CoA <=> 3-Oxochol-4-en-24-oyl-CoA. 3,24-Dioxocholest-4-en-26-oyl-CoA + CoA <=> 3-Oxochol-4-en-24-oyl-CoA + Propanoyl-CoA (R13467, EC 2.3.1.16). Catalysed by acetyl-CoA acyltransferase: CRX69_12865, fadA.
* 3,22-Dioxochol-4-en-24-oyl-CoA <=> 3-Oxopregnene-20-carboxyl-CoA. 3,22-Dioxochol-4-en-24-oyl-CoA + CoA <=> 3-Oxopregnene-20-carboxyl-CoA + Acetyl-CoA (R13471, EC 2.3.1.16). Catalysed by acetyl-CoA acyltransferase: CRX69_12865, fadA.
* 3-[(3aS,4S,5R,7aS)-5-Hydroxy-7a-methyl-1-oxooctahydro-1H-inden-4-yl]-3-oxopropanoyl-CoA <=> (3aS,4S,5R,7aS)-5-Hydroxy-7a-methyl-1-oxooctahydro-1H-indene-4-carboxyl-CoA + Acetyl-CoA. 3-[(3aS,4S,5R,7aS)-5-Hydroxy-7a-methyl-1-oxooctahydro-1H-inden-4-yl]-3-oxopropanoyl-CoA + CoA <=> (3aS,4S,5R,7aS)-5-Hydroxy-7a-methyl-1-oxooctahydro-1H-indene-4-carboxyl-CoA + Acetyl-CoA (R13479, EC 2.3.1.16). Catalysed by acetyl-CoA acyltransferase: CRX69_12865, fadA.
* 9-Carboxy-6-methyl-3,7-dioxononanoyl-CoA <=> 7-Carboxy-4-methyl-5-oxoheptanoyl-CoA. 9-Carboxy-6-methyl-3,7-dioxononanoyl-CoA + CoA <=> 7-Carboxy-4-methyl-5-oxoheptanoyl-CoA + Acetyl-CoA (R13483, EC 2.3.1.16). Catalysed by acetyl-CoA acyltransferase: CRX69_12865, fadA.
* Guanidine <=> Carboxyguanidine. ATP + Guanidine + HCO3- <=> ADP + Orthophosphate + Carboxyguanidine (R13626, EC 6.3.4.26). Catalysed by urea/guanidine carboxylase: uca (CRX69_11755).

[Other genes on the map]
* fdx (CRX69_03205): ISC system 2Fe-2S type ferredoxin [K04755]
* CRX69_17895: p-hydroxycinnamoyl CoA hydratase/lyase [K18383; EC 4.1.2.61]

[Modules complete in this genome]
* Pentose phosphate pathway (Pentose phosphate cycle) (M00004)
* Pentose phosphate pathway, oxidative phase, glucose-6P => ribulose-5P (M00006)
* Pentose phosphate pathway, non-oxidative phase, fructose-6P => ribose-5P (M00007)
* Entner-Doudoroff pathway, glucose-6P => glyceraldehyde-3P + pyruvate (M00008)
* Assimilatory sulfate reduction, sulfate => H2S (M00176)
* Denitrification, nitrate => nitrogen (M00529)
* Homoprotocatechuate degradation, homoprotocatechuate => 2-oxohept-3-enedioate (M00533)
* Assimilatory nitrate reduction, nitrate => ammonia (M00531)
* Dissimilatory nitrate reduction, nitrate => ammonia (M00530)
* Lysine degradation, bacteria, L-lysine => glutarate => succinate/acetyl-CoA (M00957)
* Ectoine degradation, ectoine => aspartate (M00919)
* Methylcitrate cycle (M00982)

[Related pathways]
* Glycolysis / Gluconeogenesis; Citrate cycle (TCA cycle); Pentose phosphate pathway; Fructose and mannose metabolism; Ascorbate and aldarate metabolism; Purine metabolism; Glycine, serine and threonine metabolism; Lysine biosynthesis; Lysine degradation; Tyrosine metabolism; Phenylalanine metabolism; Chlorocyclohexane and chlorobenzene degradation; Benzoate degradation; Fluorobenzoate degradation; Inositol phosphate metabolism; Pyruvate metabolism; Toluene degradation; Chloroalkane and chloroalkene degradation; Naphthalene degradation; Aminobenzoate degradation; Glyoxylate and dicarboxylate metabolism; Nitrotoluene degradation; Styrene degradation; Methane metabolism; Carbon fixation by Calvin cycle; Other carbon fixation pathways; Vitamin B6 metabolism; Nicotinate and nicotinamide metabolism; Atrazine degradation; Pinene, camphor and geraniol degradation; Nitrogen metabolism; Sulfur metabolism; Caprolactam degradation; Steroid degradation
